Roseibacterium-elongatum (paromita98/RECONSTRUCTION-OF-GENOME-SCALE-METABOLIC-MODEL): lupulone and humulone biosynthesis
Organism: Roseicyclus elongatus
3 reactions and 4 genes.

reaction | equation | compartment | EC | gene rule | PMID
Acetate:CoA ligase (AMP-forming) | ATP + CoA + Acetate -> PPi + H+ + AMP + Acetyl-CoA | cytosol | 6.2.1.1 | NZ_CP004372_1_2118668_2117061 or NZ_CP004372_1_3227041_3228984 or NZ_CP004372_1_3516932_3515064 or NZ_CP004372_1_549935_551833 | -
ATP:acetate adenylyltransferase | ATP + Acetate -> PPi + Acetyl adenylate | cytosol | 6.2.1.1 | NZ_CP004372_1_2118668_2117061 or NZ_CP004372_1_3227041_3228984 or NZ_CP004372_1_3516932_3515064 or NZ_CP004372_1_549935_551833 | -
acetyl adenylate:CoA acetyltransferase | CoA + Acetyl adenylate -> H+ + AMP + Acetyl-CoA | cytosol | 6.2.1.1 | NZ_CP004372_1_2118668_2117061 or NZ_CP004372_1_3227041_3228984 or NZ_CP004372_1_3516932_3515064 or NZ_CP004372_1_549935_551833 | -